Peptide metabolism in Selenomonas ruminantium subsp ruminantium ATCC 12561
Subsystem of AGORA2 Selenomonas ruminantium subsp ruminantium ATCC 12561, a genome-scale metabolic model of Selenomonas ruminantium subsp ruminantium ATCC 12561, version 2.01. It holds 18 reactions and 3 genes.

1. Hydrolysis of L-alanyl-L-aspartate, EC 3.4.11.23
   L-alanyl-L-aspartate + H2O <=> L-alanine + L-aspartate  (cytosol)
   Genes: G598_RS0103730 or G598_RS0105130 or G598_RS0106655

2. Hydrolysis of L-alanyl-L-glutamine, EC 3.4.11.23
   L-alanyl-L-glutamine + H2O <=> L-alanine + L-glutamine  (cytosol)
   Genes: G598_RS0103730 or G598_RS0105130 or G598_RS0106655

3. Hydrolysis of L-alanyl-L-glutamate, EC 3.4.11.23
   L-alanyl-L-glutamate + H2O <=> L-alanine + L-glutamate  (cytosol)
   Genes: G598_RS0103730 or G598_RS0105130 or G598_RS0106655

4. Hydrolysis of L-alanylglycine, EC 3.4.11.23
   L-alanylglycine + H2O <=> L-alanine + Glycine  (cytosol)
   Genes: G598_RS0103730 or G598_RS0105130 or G598_RS0106655

5. Hydrolysis of L-alanyl-L-histidine, EC 3.4.11.23
   L-alanyl-L-histidine + H2O <=> L-alanine + L-histidine  (cytosol)
   Genes: G598_RS0103730 or G598_RS0105130 or G598_RS0106655

6. Hydrolysis of L-alanyl-L-leucine, EC 3.4.11.23
   L-alanyl-L-leucine + H2O <=> L-alanine + L-leucine  (cytosol)
   Genes: G598_RS0103730 or G598_RS0105130 or G598_RS0106655

7. Hydrolysis of L-alanyl-L-threonine, EC 3.4.11.23
   L-alanyl-L-threonine + H2O <=> L-alanine + L-threonine  (cytosol)
   Genes: G598_RS0103730 or G598_RS0105130 or G598_RS0106655

8. Hydrolysis of L-methionyl-L-alanine, EC 3.4.11.23
   H2O + L-methionyl-L-alanine <=> L-alanine + L-methionine  (cytosol)
   Genes: G598_RS0103730 or G598_RS0105130 or G598_RS0106655

9. Hydrolysis of Glycyl-L-methionine, EC 3.4.11.23
   Glycyl-L-methionine + H2O <=> Glycine + L-methionine  (cytosol)
   Genes: G598_RS0103730 or G598_RS0105130 or G598_RS0106655

10. Hydrolysis of Glycyl-L-asparagine, EC 3.4.11.23
   Glycyl-L-asparagine + H2O <=> L-asparagine + Glycine  (cytosol)
   Genes: G598_RS0103730 or G598_RS0105130 or G598_RS0106655

11. Hydrolysis of Glycyl-L-aspartate, EC 3.4.11.23
   Glycyl-L-aspartate + H2O <=> L-aspartate + Glycine  (cytosol)
   Genes: G598_RS0103730 or G598_RS0105130 or G598_RS0106655

12. Hydrolysis of Glycyl-L-glutamine, EC 3.4.11.23
   Glycyl-L-glutamine + H2O <=> L-glutamine + Glycine  (cytosol)
   Genes: G598_RS0103730 or G598_RS0105130 or G598_RS0106655

13. Hydrolysis of Glycyl-L-glutamate, EC 3.4.11.23
   Glycyl-L-glutamate + H2O <=> L-glutamate + Glycine  (cytosol)
   Genes: G598_RS0103730 or G598_RS0105130 or G598_RS0106655

14. Hydrolysis of Glycylleucine, EC 3.4.11.2
   Glycylleucine + H2O <=> Glycine + L-leucine  (cytosol)
   Genes: G598_RS0103730 or G598_RS0105130 or G598_RS0106655

15. Hydrolysis of Glycylphenylalanine, EC 3.4.11.2
   Glycylphenylalanine + H2O <=> Glycine + L-phenylalanine  (cytosol)
   Genes: G598_RS0103730 or G598_RS0105130 or G598_RS0106655

16. Hydrolysis of Prolylglycine, EC 3.4.13.18
   Glycylproline + H2O <=> Glycine + L-proline  (cytosol)
   Genes: G598_RS0103730 or G598_RS0105130 or G598_RS0106655

17. Hydrolysis of Glycyl-L-tyrosine, EC 3.4.11.23
   Glycyl-L-tyrosine + H2O <=> Glycine + L-tyrosine  (cytosol)
   Genes: G598_RS0103730 or G598_RS0105130 or G598_RS0106655

18. Gly-Cys aminopeptidase
   Gly-Cys + H2O => L-cysteine + Glycine  (cytosol)
   Genes: G598_RS0103730 or G598_RS0105130 or G598_RS0106655